# Cardiolipin Biosynthesis CL(15:0/i-15:0/18:0/i-18:0) (SMP0222907)

Organism: Homo sapiens
Category: Metabolite Pathway / Metabolic

## Summary
Cardiolipin (CL) is an important component of the inner mitochondrial membrane where it constitutes about 20% of the total lipid composition. It is essential for the optimal function of numerous enzymes that are involved in mitochondrial energy metabolism (Wikipedia). Cardiolipin biosynthesis occurs mainly in the mitochondria, but there also exists an alternative synthesis route for CDP-diacylglycerol that takes place in the endoplasmic reticulum. This second route may supplement this pathway. All membrane-localized enzymes are coloured dark green in the image. First, dihydroxyacetone phosphate (or glycerone phosphate) from glycolysis is used by the cytosolic enzyme glycerol-3-phosphate dehydrogenase [NAD(+)] to synthesize sn-glycerol 3-phosphate. Second, the mitochondrial outer membrane enzyme glycerol-3-phosphate acyltransferase esterifies an acyl-group to the sn-1 position of sn-glycerol 3-phosphate to form 1-acyl-sn-glycerol 3-phosphate (lysophosphatidic acid or LPA). Third, the enzyme 1-acyl-sn-glycerol-3-phosphate acyltransferase converts LPA into phosphatidic acid (PA or 1,2-diacyl-sn-glycerol 3-phosphate) by esterifying an acyl-group to the sn-2 position of the glycerol backbone. PA is then transferred to the inner mitochondrial membrane to continue cardiolipin synthesis. Fourth, magnesium-dependent phosphatidate cytidylyltransferase catalyzes the conversion of PA into CDP-diacylglycerol. Fifth, CDP-diacylglycerol--glycerol-3-phosphate 3-phosphatidyltransferase synthesizes phosphatidylglycerophosphate (PGP). Sixth, phosphatidylglycerophosphatase and protein-tyrosine phosphatase dephosphorylates PGP to form phosphatidylglycerol (PG). Last, cardiolipin synthase catalyzes the synthesis of cardiolipin by transferring a phosphatidyl group from a second CDP-diacylglycerol to PG. It requires a divalent metal cation cofactor.

## Reactions among these elements
1. Dihydroxyacetone phosphate + NADH => Glycerol 3-phosphate + NAD; catalysed by Glycerol-3-phosphate dehydrogenase [NAD(+)], cytoplasmic (GPD1)
2. CDP-DG(15:0/15:0) + Glycerol 3-phosphate => PGP(15:0/15:0) + Cytidine monophosphate; catalysed by CDP-diacylglycerol--glycerol-3-phosphate 3-phosphatidyltransferase, mitochondrial

## Proteins
Glycerol-3-phosphate dehydrogenase [NAD(+)], cytoplasmic (GPD1, P21695); 1-Acyl-sn-glycerol-3-phosphate acyltransferase epsilon (AGPAT5, Q9NUQ2); Phosphatidate cytidylyltransferase 2 (CDS2, O95674); CDP-diacylglycerol--glycerol-3-phosphate 3-phosphatidyltransferase, mitochondrial (PGS1, Q32NB8); Phosphatidylglycerophosphatase and protein-tyrosine phosphatase 1 (PTPMT1, Q8WUK0); Cardiolipin synthase (CRLS1, Q9UJA2); Glycerol-3-phosphate acyltransferase

## Genes in the diagram
GPAM

## Metabolites
CDP-DG(15:0/15:0); Coenzyme A; Cytidine monophosphate; Cytidine triphosphate; Dihydroxyacetone phosphate; Glycerol 3-phosphate; Hydrogen Ion; LysoPA(15:0/0:0); NAD; NADH; Oleoyl-CoA; PA(15:0/15:0); PG(16:0/16:0); PGP(15:0/15:0); Phosphate; Pyrophosphate; Tetradecanoyl-CoA ; Water

## References
PMID 16678169, PMID 21173190, PMID 22409430, PMID 18238778, PMID 16460752, PMID 24549054, PMID 7772607, PMID 14702039, PMID 17974005